Propanoate metabolism in Ligilactobacillus aviarius
Subsystem of Lactobacillus aviarius strain UMNLAv14 (Tjmoutinho/Lactobacillus), a genome-scale metabolic model of Ligilactobacillus aviarius. It holds 5 reactions and 6 genes.
The model file names no subsystems; reactions are grouped by the subsystem or pathway that their identifiers have in BiGG, VMH, KEGG or MetaCyc, so a group may be only a fragment of its pathway.

1. Malonyl-CoA:pyruvate carboxytransferase, EC 2.1.3.1
   Pyruvate + Malonyl-CoA <=> Acetyl-CoA + Oxaloacetate  (cytosol)
   Genes: 1606__SBML_DOT>SBML_DOT__peg_._1477

2. (S)-2-Methyl-3-oxopropanoyl-CoA:pyruvate carboxyltransferase, EC 2.1.3.1
   Pyruvate + D-methylmalonyl-CoA <=> Oxaloacetate + Propionyl-CoA  (cytosol)
   Genes: 1606__SBML_DOT>SBML_DOT__peg_._1477

3. propanoyl-CoA:phosphate propanoyltransferase, EC 2.3.1.-, 2.3.1.222, 2.3.1.8
   Phosphate + Propionyl-CoA <=> CoA + Propionyl phosphate  (cytosol)
   Genes: 1606__SBML_DOT>SBML_DOT__peg_._459

4. ATP:propanoate phosphotransferase, EC 2.7.2.1, 2.7.2.15
   ATP + Propionate <=> ADP + Propionyl phosphate  (cytosol)
   Genes: 1606__SBML_DOT>SBML_DOT__peg_._1513 or 1606__SBML_DOT>SBML_DOT__peg_._272 or 1606__SBML_DOT>SBML_DOT__peg_._820

5. 2-Hydroxybutyrate:NAD+ oxidoreductase, EC 1.1.1.27
   NAD + 2-Hydroxybutyrate <=> NADH + H+ + 2-Oxobutyrate  (cytosol)
   Genes: 1606__SBML_DOT>SBML_DOT__peg_._516

Genes: 1606__SBML_DOT>SBML_DOT__peg_._1477, 1606__SBML_DOT>SBML_DOT__peg_._459, 1606__SBML_DOT>SBML_DOT__peg_._1513, 1606__SBML_DOT>SBML_DOT__peg_._272, 1606__SBML_DOT>SBML_DOT__peg_._820, 1606__SBML_DOT>SBML_DOT__peg_._516